EMBL GEMs Streptococcus gordonii str Challis substr CH1: Glycerophospholipid metabolism
Organism: Streptococcus gordonii str Challis substr CH1
80 reactions and 10 genes.
The model file names no subsystems; reactions are grouped by the subsystem or pathway that their identifiers have in BiGG, VMH, KEGG or MetaCyc, so a group may be only a fragment of its pathway.

- Dodecanoyl-ACP (n-C12:0ACP) + H+ + Phosphate → Acyl carrier protein + Dodecanoly-phosphate (n-C12:0) in the cytosol. Acyl-(acyl carrier protein):phosphate acyltransferase (C12:0), encoded by WP_011999585.1.
- Dodecanoly-phosphate (n-C12:0) + Glycerol 3-phosphate → 1-dodecanoyl-sn-glycerol 3-phosphate + H+ + Phosphate in the cytosol. Acyl-phosphate:glycerol-3-phosphate acyltransferase (C12:0), encoded by WP_012000642.1.
- 1-dodecanoyl-sn-glycerol 3-phosphate + Dodecanoyl-ACP (n-C12:0ACP) → Acyl carrier protein + 1,2-didodecanoyl-sn-glycerol 3-phosphate in the cytosol. 1-tetradecanoyl-sn-glycerol 3-phosphate O-acyltransferase (n-C12:0) (EC 2.3.1.51), no gene assigned.
- CTP + H+ + 1,2-didodecanoyl-sn-glycerol 3-phosphate → CDP-1,2-didodecanoylglycerol + Diphosphate in the cytosol. CDP-diacylglycerol synthetase (n-C12:0) (EC 2.7.7.41), encoded by WP_012000305.1.
- CDP-1,2-didodecanoylglycerol + Glycerol 3-phosphate → CMP + H+ + Phosphatidylglycerophosphate (didodecanoyl, n-C12:0) in the cytosol. Phosphatidylglycerol synthase (n-C12:0) (EC 2.7.8.5), encoded by WP_011999569.1.
- H2O + Phosphatidylglycerophosphate (didodecanoyl, n-C12:0) → Phosphatidylglycerol (didodecanoyl, n-C12:0) + Phosphate in the cytosol. Phosphatidylglycerol phosphate phosphatase (n-C14:0) (EC 3.1.3.27), no gene assigned.
- CDP-1,2-didodecanoylglycerol + L-Serine → CMP + H+ + Phosphatidylserine (didodecanoyl, n-C12:0) in the cytosol. Phosphatidylserine syntase (n-C12:0) (EC 2.7.8.8), no gene assigned.
- H+ + Phosphatidylserine (didodecanoyl, n-C12:0) → CO2 + Phosphatidylethanolamine (didodecanoyl, n-C12:0) in the cytosol. Phosphatidylserine decarboxylase (n-C12:0) (EC 4.1.1.65), encoded by WP_012000361.1.
- H2O + 1,2-didodecanoyl-sn-glycerol 3-phosphate → 1,2-Diacyl-sn-glycerol (didodecanoyl, n-C12:0) + Phosphate in the cytosol. Phosphatidate phosphatase (n-C12:0), no gene assigned.
- 1,2-Diacyl-sn-glycerol (didodecanoyl, n-C12:0) + ATP → ADP + H+ + 1,2-didodecanoyl-sn-glycerol 3-phosphate in the cytosol. Diacylglycerol kinase (n-C12:0), encoded by I6L84_RS05035 [WP_012130475_1].
- H+ + Myristoyl-ACP (n-C14:0ACP) + Phosphate → Acyl carrier protein + Tetradecanoyl-phosphate (n-C14:0) in the cytosol. Acyl-(acyl carrier protein):phosphate acyltransferase (C14:0), encoded by WP_011999585.1.
- Glycerol 3-phosphate + Tetradecanoyl-phosphate (n-C14:0) → 1-tetradecanoyl-sn-glycerol 3-phosphate + H+ + Phosphate in the cytosol. Acyl-phosphate:glycerol-3-phosphate acyltransferase (C14:0), encoded by WP_012000642.1.
- 1-tetradecanoyl-sn-glycerol 3-phosphate + Myristoyl-ACP (n-C14:0ACP) → Acyl carrier protein + 1,2-ditetradecanoyl-sn-glycerol 3-phosphate in the cytosol. 1-tetradecanoyl-sn-glycerol 3-phosphate O-acyltransferase (n-C14:0) (EC 2.3.1.51), no gene assigned.
- CTP + H+ + 1,2-ditetradecanoyl-sn-glycerol 3-phosphate → CDP-1,2-ditetradecanoylglycerol + Diphosphate in the cytosol. CDP-diacylglycerol synthetase (n-C14:0) (EC 2.7.7.41), encoded by WP_012000305.1.
- CDP-1,2-ditetradecanoylglycerol + Glycerol 3-phosphate → CMP + H+ + Phosphatidylglycerophosphate (ditetradecanoyl, n-C14:0) in the cytosol. Phosphatidylglycerol synthase (n-C14:0), encoded by WP_011999569.1.
- H2O + Phosphatidylglycerophosphate (ditetradecanoyl, n-C14:0) → Phosphatidylglycerol (ditetradecanoyl, n-C14:0) + Phosphate in the cytosol. Phosphatidylglycerol phosphate phosphatase (n-C14:0), no gene assigned.
- CDP-1,2-ditetradecanoylglycerol + L-Serine → CMP + H+ + Phosphatidylserine (ditetradecanoyl, n-C14:0) in the cytosol. Phosphatidylserine syntase (n-C14:0), no gene assigned.
- H+ + Phosphatidylserine (ditetradecanoyl, n-C14:0) → CO2 + Phosphatidylethanolamine (ditetradecanoyl, n-C14:0) in the cytosol. Phosphatidylserine decarboxylase (n-C14:0), encoded by WP_012000361.1.
- H+ + Phosphate + Cis-tetradec-7-enoyl-[acyl-carrier protein] (n-C14:1) → Acyl carrier protein + Tetradecanoyl-phosphate (n-C14:1) in the cytosol. Acyl-(acyl carrier protein):phosphate acyltransferase (C14:1), encoded by WP_011999585.1.
- H2O + Tetradecanoyl-phosphate (n-C14:1) → 2 H+ + Phosphate + Tetradecenoate (n-C14:1) in the cytosol. Acylphosphatase (C14:1), no gene assigned.
- 2-Acyl-sn-glycero-3-phosphoethanolamine (n-C14:1) + ATP + Tetradecenoate (n-C14:1) → AMP + Phosphatidylethanolamine (ditetradec-7-enoyl, n-C14:1) + Diphosphate in the cytosol. 2-acyl-glycerophospho-ethanolamine acyltransferase (n-C14:1), no gene assigned.
- H+ + Palmitoyl-ACP (n-C16:0ACP) + Phosphate → Acyl carrier protein + Hexadecanoyl-phosphate (n-C16:0) in the cytosol. Acyl-(acyl carrier protein):phosphate acyltransferase (C16:0), encoded by WP_011999585.1.
- Glycerol 3-phosphate + Hexadecanoyl-phosphate (n-C16:0) → 1-hexadecanoyl-sn-glycerol 3-phosphate + H+ + Phosphate in the cytosol. Acyl-phosphate:glycerol-3-phosphate acyltransferase (C16:0), encoded by WP_012000642.1.
- 1-hexadecanoyl-sn-glycerol 3-phosphate + Palmitoyl-ACP (n-C16:0ACP) → Acyl carrier protein + 1,2-dihexadecanoyl-sn-glycerol 3-phosphate in the cytosol. 1-hexadecanoyl-sn-glycerol 3-phosphate O-acyltransferase (n-C16:0) (EC 2.3.1.51), no gene assigned.
- CTP + H+ + 1,2-dihexadecanoyl-sn-glycerol 3-phosphate → CDP-1,2-dihexadecanoylglycerol + Diphosphate in the cytosol. CDP-diacylglycerol synthetase (n-C16:0) (EC 2.7.7.41), encoded by WP_012000305.1.
- CDP-1,2-dihexadecanoylglycerol + Myo-Inositol → CMP + H+ + Phosphatidyl 1D myo inositol in the cytosol. CDPPT160, no gene assigned.
- CDP-1,2-dihexadecanoylglycerol + Glycerol 3-phosphate → CMP + H+ + Phosphatidylglycerophosphate (dihexadecanoyl, n-C16:0) in the cytosol. Phosphatidylglycerol synthase (n-C16:0) (EC 2.7.8.5), encoded by WP_011999569.1.
- H2O + Phosphatidylglycerophosphate (dihexadecanoyl, n-C16:0) → Phosphatidylglycerol (dihexadecanoyl, n-C16:0) + Phosphate in the cytosol. Phosphatidylglycerol phosphate phosphatase (n-C16:0) (EC 3.1.3.27), no gene assigned.
- CDP-1,2-dihexadecanoylglycerol + L-Serine → CMP + H+ + Phosphatidylserine (dihexadecanoyl, n-C16:0) in the cytosol. Phosphatidylserine syntase (n-C16:0) (EC 2.7.8.8), no gene assigned.
- H+ + Phosphatidylserine (dihexadecanoyl, n-C16:0) → CO2 + Phosphatidylethanolamine (dihexadecanoyl, n-C16:0) in the cytosol. Phosphatidylserine decarboxylase (n-C16:0) (EC 4.1.1.65), encoded by WP_012000361.1.
- H+ + Cis-hexadec-9-enoyl-[acyl-carrier protein] (n-C16:1) + Phosphate → Acyl carrier protein + Hexadecanoyl-phosphate (n-C16:1) in the cytosol. Acyl-(acyl carrier protein):phosphate acyltransferase (C16:1), encoded by WP_011999585.1.
- H2O + Hexadecanoyl-phosphate (n-C16:1) → 2 H+ + Hexadecenoate (n-C16:1) + Phosphate in the cytosol. Acylphosphatase (C16:1), no gene assigned.
- H+ + Octadecanoyl-ACP (n-C18:0ACP) + Phosphate → Acyl carrier protein + Octadecanoyl-phosphate (n-C18:0) in the cytosol. Acyl-(acyl carrier protein):phosphate acyltransferase (C18:0), encoded by WP_011999585.1.
- Glycerol 3-phosphate + Octadecanoyl-phosphate (n-C18:0) → 1-octadecanoyl-sn-glycerol 3-phosphate + H+ + Phosphate in the cytosol. Acyl-phosphate:glycerol-3-phosphate acyltransferase (C18:0), encoded by WP_012000642.1.
- 1-octadecanoyl-sn-glycerol 3-phosphate + Octadecanoyl-ACP (n-C18:0ACP) → Acyl carrier protein + 1,2-dioctadecanoyl-sn-glycerol 3-phosphate in the cytosol. 1-octadecanoyl-sn-glycerol 3-phosphate O-acyltransferase (n-C18:0) (EC 2.3.1.51), no gene assigned.
- CTP + H+ + 1,2-dioctadecanoyl-sn-glycerol 3-phosphate → CDP-1,2-dioctadecanoylglycerol + Diphosphate in the cytosol. CDP-diacylglycerol synthetase (n-C18:0) (EC 2.7.7.41), encoded by WP_012000305.1.
- CDP-1,2-dioctadecanoylglycerol + L-Serine → CMP + H+ + Phosphatidylserine (dioctadecanoyl, n-C18:0) in the cytosol. Phosphatidylserine syntase (n-C18:0) (EC 2.7.8.8), no gene assigned.
- H+ + Phosphatidylserine (dioctadecanoyl, n-C18:0) → CO2 + Phosphatidylethanolamine (dioctadecanoyl, n-C18:0) in the cytosol. Phosphatidylserine decarboxylase (n-C18:0) (EC 4.1.1.65), encoded by WP_012000361.1.
- H2O + 1,2-dioctadecanoyl-sn-glycerol 3-phosphate → 1,2-Diacyl-sn-glycerol (dioctadecanoyl, n-C18:0) + Phosphate in the cytosol. Phosphatidate phosphatase (n-C18:0), no gene assigned.
- 1,2-Diacyl-sn-glycerol (dioctadecanoyl, n-C18:0) + ATP → ADP + H+ + 1,2-dioctadecanoyl-sn-glycerol 3-phosphate in the cytosol. Diacylglycerol kinase (n-C18:0), encoded by I6L84_RS05035 [WP_012130475_1].
- H+ + Cis-octadec-11-enoyl-[acyl-carrier protein] (n-C18:1) + Phosphate → Acyl carrier protein + Octadecanoyl-phosphate (n-C18:1) in the cytosol. Acyl-(acyl carrier protein):phosphate acyltransferase (C18:1), encoded by WP_011999585.1.
- H2O + Octadecanoyl-phosphate (n-C18:1) → 2 H+ + Octadecenoate (n-C18:1) + Phosphate in the cytosol. Acylphosphatase (C18:1), no gene assigned.
- Acetol + H+ + NADH → (R)-Propane-1,2-diol + NAD+ in the cytosol. Aldose reductase (acetol), encoded by WP_012130821.1.
- 1,2-Diacyl-sn-glycerol (ditetradecanoyl, n-C14:0) + ATP → ADP + H+ + 1,2-ditetradecanoyl-sn-glycerol 3-phosphate in the cytosol. Diacylglycerol kinase (n-C14:0), encoded by I6L84_RS05035 [WP_012130475_1].
- 1,2-Diacyl-sn-glycerol (dihexadecanoyl, n-C16:0) + ATP → ADP + H+ + 1,2-dihexadecanoyl-sn-glycerol 3-phosphate in the cytosol. Diacylglycerol kinase (n-C16:0) (EC 2.7.1.107), encoded by I6L84_RS05035 [WP_012130475_1].
- 2-Acyl-sn-glycero-3-phosphoethanolamine (n-C12:0) + H2O → Dodecanoate (n-C12:0) + Sn-Glycero-3-phosphoethanolamine + H+ in the cytosol. Lysophospholipase L2 (2-acylglycerophosphoethanolamine, n-C12:0), no gene assigned.
- Sn-Glycero-3-phosphoethanolamine + H2O → Ethanolamine + Glycerol 3-phosphate + H+ in the cytosol. Glycerophosphodiester phosphodiesterase (Glycerophosphoethanolamine) (EC 3.1.4.46), encoded by WP_011999763.1.
- Dodecanoyl-ACP (n-C12:0ACP) + Glycerol 3-phosphate → 1-dodecanoyl-sn-glycerol 3-phosphate + Acyl carrier protein in the cytosol. Glycerol-3-phosphate acyltransferase (C12:0) (EC 2.3.1.15), encoded by WP_011999585.1.
- Glycerol 3-phosphate + Myristoyl-ACP (n-C14:0ACP) → 1-tetradecanoyl-sn-glycerol 3-phosphate + Acyl carrier protein in the cytosol. Glycerol-3-phosphate acyltransferase (C14:0) (EC 2.3.1.15), encoded by WP_011999585.1.
- Glycerol 3-phosphate + Palmitoyl-ACP (n-C16:0ACP) → 1-hexadecanoyl-sn-glycerol 3-phosphate + Acyl carrier protein in the cytosol. Glycerol-3-phosphate acyltransferase (C16:0) (EC 2.3.1.15), encoded by WP_011999585.1.
- Glycerol 3-phosphate + Cis-hexadec-9-enoyl-[acyl-carrier protein] (n-C16:1) → 1-hexadec-9-enoyl-sn-glycerol 3-phosphate + Acyl carrier protein in the cytosol. Glycerol-3-phosphate acyltransferase (C16:1) (EC 2.3.1.15), encoded by WP_011999585.1.
- 1-hexadec-9-enoyl-sn-glycerol 3-phosphate + Cis-hexadec-9-enoyl-[acyl-carrier protein] (n-C16:1) → Acyl carrier protein + 1,2-dihexadec-9-enoyl-sn-glycerol 3-phosphate in the cytosol. 1-hexadec-7-enoyl-sn-glycerol 3-phosphate O-acyltransferase (n-C16:1) (EC 2.3.1.51), no gene assigned.
- CTP + H+ + 1,2-dihexadec-9-enoyl-sn-glycerol 3-phosphate → CDP-1,2-dihexadec-9-enoylglycerol + Diphosphate in the cytosol. CDP-diacylglycerol synthetase (n-C16:1) (EC 2.7.7.41), encoded by WP_012000305.1.
- CDP-1,2-dihexadec-9-enoylglycerol + Glycerol 3-phosphate → CMP + H+ + Phosphatidylglycerophosphate (dihexadec-9-enoyl, n-C16:1) in the cytosol. Phosphatidylglycerol synthase (n-C16:1) (EC 2.7.8.5), encoded by WP_011999569.1.
- H2O + Phosphatidylglycerophosphate (dihexadec-9-enoyl, n-C16:1) → Phosphatidylglycerol (dihexadec-9-enoyl, n-C16:1) + Phosphate in the cytosol. Phosphatidylglycerol phosphate phosphatase (n-C16:1) (EC 3.1.3.27), no gene assigned.
- Glycerol 3-phosphate + Octadecanoyl-ACP (n-C18:0ACP) → 1-octadecanoyl-sn-glycerol 3-phosphate + Acyl carrier protein in the cytosol. Glycerol-3-phosphate acyltransferase (C18:0) (EC 2.3.1.15), encoded by WP_011999585.1.
- Glycerol 3-phosphate + NAD+ ⇌ Dihydroxyacetone phosphate + H+ + NADH in the cytosol. Glycerol-3-phosphate dehydrogenase (NAD) (EC 1.1.1.94), encoded by WP_011999706.1.
- Glycerol 3-phosphate + Menaquinone 7 → Dihydroxyacetone phosphate + Menaquinol 7 in the cytosol. Glycerol 3 phosphate dehydrogenase  menaquinone 7, encoded by WP_012000111.1.
- 2-Acyl-sn-glycero-3-phosphoethanolamine (n-C14:0) + H2O → Sn-Glycero-3-phosphoethanolamine + H+ + Tetradecanoate (n-C14:0) in the cytosol. Lysophospholipase L2 (2-acylglycerophosphoethanolamine, n-C14:0), no gene assigned.
- 2-Acyl-sn-glycero-3-phosphoethanolamine (n-C18:0) + H2O → Sn-Glycero-3-phosphoethanolamine + H+ + Octadecanoate (n-C18:0) in the cytosol. Lysophospholipase L2 (2-acylglycerophosphoethanolamine, n-C18:0) (EC 3.1.1.5), no gene assigned.
- 2-Acyl-sn-glycero-3-phosphoglycerol (n-C12:0) + H2O → Dodecanoate (n-C12:0) + Glycerophosphoglycerol + H+ in the cytosol. Lysophospholipase L2 (2-acylglycerophosphoglycerol, n-C12:0), no gene assigned.
- Glycerophosphoglycerol + H2O → Glycerol + Glycerol 3-phosphate + H+ in the cytosol. Glycerophosphodiester phosphodiesterase (Glycerophosphoglycerol) (EC 3.1.4.46), encoded by WP_011999763.1.
- 2-Acyl-sn-glycero-3-phosphoglycerol (n-C14:0) + H2O → Glycerophosphoglycerol + H+ + Tetradecanoate (n-C14:0) in the cytosol. Lysophospholipase L2 (2-acylglycerophosphoglycerol, n-C14:0), no gene assigned.
- 2-Acyl-sn-glycero-3-phosphoglycerol (n-C16:1) + H2O → Glycerophosphoglycerol + H+ + Hexadecenoate (n-C16:1) in the cytosol. Lysophospholipase L2 (2-acylglycerophosphoglycerol, n-C16:1), no gene assigned.
- H2O + Phosphatidylethanolamine (didodecanoyl, n-C12:0) → 2-Acyl-sn-glycero-3-phosphoethanolamine (n-C12:0) + Dodecanoate (n-C12:0) + H+ in the periplasm. Phospholipase A1 (phosphatidylethanolamine, n-C12:0) (periplasm), no gene assigned.
- H2O + Phosphatidylethanolamine (ditetradecanoyl, n-C14:0) → 2-Acyl-sn-glycero-3-phosphoethanolamine (n-C14:0) + H+ + Tetradecanoate (n-C14:0) in the periplasm. Phospholipase A1 (phosphatidylethanolamine, n-C14:0) (periplasm), no gene assigned.
- H2O + Phosphatidylethanolamine (ditetradec-7-enoyl, n-C14:1) → 2-Acyl-sn-glycero-3-phosphoethanolamine (n-C14:1) + H+ + Tetradecenoate (n-C14:1) in the periplasm. Phospholipase A1 (phosphatidylethanolamine, n-C14:1) (periplasm), no gene assigned.
- H2O + Phosphatidylethanolamine (dioctadecanoyl, n-C18:0) → 2-Acyl-sn-glycero-3-phosphoethanolamine (n-C18:0) + H+ + Octadecanoate (n-C18:0) in the periplasm. Phospholipase A1 (phosphatidylethanolamine, n-C18:0) (periplasm) (EC 3.1.1.32), no gene assigned.
- H2O + Phosphatidylglycerol (didodecanoyl, n-C12:0) → 2-Acyl-sn-glycero-3-phosphoglycerol (n-C12:0) + Dodecanoate (n-C12:0) + H+ in the periplasm. Phospholipase A1 (phosphatidylglycerol, n-C12:0) (periplasm), no gene assigned.
- H2O + Phosphatidylglycerol (dihexadec-9-enoyl, n-C16:1) → 2-Acyl-sn-glycero-3-phosphoglycerol (n-C16:1) + H+ + Hexadecenoate (n-C16:1) in the periplasm. Phospholipase A1 (phosphatidylglycerol, n-C16:1) (periplasm), no gene assigned.
- H2O + Phosphatidylethanolamine (dihexadecanoyl, n-C16:0) → 1-Acyl-sn-glycero-3-phosphoethanolamine (n-C16:0) + H+ + Hexadecanoate (n-C16:0) in the periplasm. Phospholipase A2 (phosphatidylethanolamine, n-C16:0) (periplasm), no gene assigned.
- 1-Acyl-sn-glycero-3-phosphoethanolamine (n-C16:0) + H2O → Sn-Glycero-3-phosphoethanolamine + H+ + Hexadecanoate (n-C16:0) in the periplasm. Lysophospholipase L1 (2-acylglycerophosphoethanolamine, n-C16:0) (periplasm), no gene assigned.
- H2O + Phosphatidylglycerol (dihexadecanoyl, n-C16:0) → 1-Acyl-sn-glycero-3-phosphoglycerol (n-C16:0) + H+ + Hexadecanoate (n-C16:0) in the periplasm. Phospholipase A2 (phosphatidylglycerol, n-C16:0) (periplasm), no gene assigned.
- 1-Acyl-sn-glycero-3-phosphoglycerol (n-C16:0) + H2O → Glycerophosphoglycerol + H+ + Hexadecanoate (n-C16:0) in the periplasm. Lysophospholipase L1 (2-acylglycerophosphoglycerol, n-C16:0) (periplasm), no gene assigned.
- Cardiolipin (tetratetradecanoyl, n-C14:0) + H2O → H+ + 1,2-ditetradecanoyl-sn-glycerol 3-phosphate + Phosphatidylglycerol (ditetradecanoyl, n-C14:0) in the periplasm. Cardiolipin hydrolase (periplasm, n-C14:0), no gene assigned.
- H2O + 1,2-ditetradecanoyl-sn-glycerol 3-phosphate → 1,2-Diacyl-sn-glycerol (ditetradecanoyl, n-C14:0) + Phosphate in the periplasm. Phosphatidate phosphatase (periplasmic, n-C14:0), no gene assigned.
- 2 Phosphatidylglycerol (ditetradecanoyl, n-C14:0) ⇌ Cardiolipin (tetratetradecanoyl, n-C14:0) + Glycerol in the periplasm. Cardiolipin synthase (periplasmic, n-C14:0), no gene assigned.
- H2O + Phosphatidylglycerol (ditetradecanoyl, n-C14:0) → 2-Acyl-sn-glycero-3-phosphoglycerol (n-C14:0) + H+ + Tetradecanoate (n-C14:0) in the periplasm. Phospholipase A1 (phosphatidylglycerol, n-C14:0) (periplasm), no gene assigned.
- 1,2-Diacyl-sn-glycerol (ditetradec-7-enoyl, n-C14:1) + ATP → ADP + H+ + 1,2-ditetradec-7-enoyl-sn-glycerol 3-phosphate in the cytosol. Diacylglycerol kinase (n-C14:1), encoded by I6L84_RS05035 [WP_012130475_1].
- H2O + 1,2-ditetradec-7-enoyl-sn-glycerol 3-phosphate → 1,2-Diacyl-sn-glycerol (ditetradec-7-enoyl, n-C14:1) + Phosphate in the cytosol. Phosphatidate phosphatase (n-C14:1), no gene assigned.

Genes: WP_011999585.1, WP_012130821.1, WP_012000642.1, I6L84_RS05035, WP_012000305.1, WP_011999706.1, WP_012000111.1, WP_011999763.1, WP_011999569.1, WP_012000361.1